bile acids degradation in Turicibacter sanguinis
Subsystem of Generated by homology with MetaCyc database (JunGeng/Microbiota-D3), a genome-scale metabolic model of Turicibacter sanguinis. It holds 5 reactions and 3 genes.

reaction | equation | compartment | EC | gene rule | PMID
CHOLOYLGLYCINE-HYDROLASE-RXN: glycocholate hydrolase | glycocholate + H2O => cholate + glycine | system | 3.5.1.24 | WP_055245130.1 or WP_055276909.1 | -
BADEL6OXRED-RXN: 12alpha-hydroxy-3-oxochol-4,6-dien-24-oyl-CoA 6-reductase | 12alpha-hydroxy-3-oxochol-4,6-dien-24-oyl-CoA + NADH + H+ => 12alpha-hydroxy-3-oxochol-4-en-24-oyl-CoA + NAD+ | system | 1.3.1.114 | WP_055276782.1 | -
BADEL4OXRED-RXN: 12alpha-hydroxy-3-oxochol-4-en-24-oyl-CoA 4-reductase | 12alpha-hydroxy-3-oxochol-4-en-24-oyl-CoA + NADH + H+ => 12alpha-hydroxy-3-oxocholan-24-oyl-CoA + NAD+ | system | 1.3.1.114 | WP_055276782.1 | -
RXN-17402: 3-oxochol-4,6-dien-24-oyl-CoA 6-reductase | 3-oxochol-4,6-dien-24-oyl-CoA + NADH + H+ => 3-oxochol-4-en-24-oyl-CoA + NAD+ | system | 1.3.1.114 | WP_055276782.1 | -
RXN-17403: 3-oxochol-4-en-24-oyl-CoA 4-reductase | 3-oxochol-4-en-24-oyl-CoA + NADH + H+ => 3-oxocholan-24-oyl-CoA + NAD+ | system | 1.3.1.114 | WP_055276782.1 | -